Cardiolipin Biosynthesis CL(18:1(9Z)/18:4(6Z,9Z,12Z,15Z)/20:2(11Z,14Z)/20:3(11Z,14Z,17Z)) (PW216744)

Organism: Homo sapiens
Category: Metabolic

Summary
Cardiolipin (CL) is an important component of the inner mitochondrial membrane where it constitutes about 20% of the total lipid composition. It is essential for the optimal function of numerous enzymes that are involved in mitochondrial energy metabolism (Wikipedia). Cardiolipin biosynthesis occurs mainly in the mitochondria, but there also exists an alternative synthesis route for CDP-diacylglycerol that takes place in the endoplasmic reticulum. This second route may supplement this pathway. All membrane-localized enzymes are coloured dark green in the image. First, dihydroxyacetone phosphate (or glycerone phosphate) from glycolysis is used by the cytosolic enzyme glycerol-3-phosphate dehydrogenase [NAD(+)] to synthesize sn-glycerol 3-phosphate. Second, the mitochondrial outer membrane enzyme glycerol-3-phosphate acyltransferase esterifies an acyl-group to the sn-1 position of sn-glycerol 3-phosphate to form 1-acyl-sn-glycerol 3-phosphate (lysophosphatidic acid or LPA). Third, the enzyme 1-acyl-sn-glycerol-3-phosphate acyltransferase converts LPA into phosphatidic acid (PA or 1,2-diacyl-sn-glycerol 3-phosphate) by esterifying an acyl-group to the sn-2 position of the glycerol backbone. PA is then transferred to the inner mitochondrial membrane to continue cardiolipin synthesis. Fourth, magnesium-dependent phosphatidate cytidylyltransferase catalyzes the conversion of PA into CDP-diacylglycerol. Fifth, CDP-diacylglycerol--glycerol-3-phosphate 3-phosphatidyltransferase synthesizes phosphatidylglycerophosphate (PGP). Sixth, phosphatidylglycerophosphatase and protein-tyrosine phosphatase dephosphorylates PGP to form phosphatidylglycerol (PG). Last, cardiolipin synthase catalyzes the synthesis of cardiolipin by transferring a phosphatidyl group from a second CDP-diacylglycerol to PG. It requires a divalent metal cation cofactor.

Reactions among these elements
1. Dihydroxyacetone phosphate + NADH => Glycerol 3-phosphate + NAD; enzyme: Glycerol-3-phosphate dehydrogenase [NAD(+)], cytoplasmic (GPD1)
2. Oleoyl-CoA + Glycerol 3-phosphate => Coenzyme A + LysoPA(18:1(9Z)/0:0); enzyme: Glycerol-3-phosphate acyltransferase (GPAM), glycerol-3-phosphate acyltransferase
3. LysoPA(18:1(9Z)/0:0) + Stearidonoyl-CoA => Coenzyme A + PA(18:1(9Z)/18:4(6Z,9Z,12Z,15Z)); enzyme: 1-Acyl-sn-glycerol-3-phosphate acyltransferase epsilon

Proteins
Glycerol-3-phosphate dehydrogenase [NAD(+)], cytoplasmic (GPD1, P21695); 1-Acyl-sn-glycerol-3-phosphate acyltransferase epsilon (AGPAT5, Q9NUQ2); Phosphatidate cytidylyltransferase 2 (CDS2, O95674); CDP-diacylglycerol--glycerol-3-phosphate 3-phosphatidyltransferase, mitochondrial (PGS1, Q32NB8); Phosphatidylglycerophosphatase and protein-tyrosine phosphatase 1 (PTPMT1, Q8WUK0); Cardiolipin synthase (CRLS1, Q9UJA2); Glycerol-3-phosphate acyltransferase

Genes in the diagram
GPAM

Metabolites
Coenzyme A; Cytidine monophosphate; Cytidine triphosphate; Dihydroxyacetone phosphate; Glycerol 3-phosphate; Hydrogen Ion; LysoPA(18:1(9Z)/0:0); NAD; NADH; Oleoyl-CoA; PA(18:1(9Z)/18:4(6Z,9Z,12Z,15Z)); PG(16:0/16:0); Phosphate; Pyrophosphate; Stearidonoyl-CoA; Water

References
PMID 16678169, PMID 21173190, PMID 22409430, PMID 16460752